KBase model GCF_000706685.1: Galactose metabolism
Organism: Staphylococcus xylosus
9 reactions and 7 genes.
The model file names no subsystems; reactions are grouped by the subsystem or pathway that their identifiers have in BiGG, VMH, KEGG or MetaCyc, so a group may be only a fragment of its pathway.

reaction | equation | compartment | EC | gene rule | PMID
UDPglucose 4-epimerase | UDP-glucose <=> UDP-galactose | cytosol | 5.1.3.2 | BE24_RS08515 | -
UTP:alpha-D-galactose-1-phosphate uridylyltransferase | UTP + D-Galactose 1-phosphate <=> PPi + UDP-galactose | cytosol | 2.7.7.10 | BE24_RS08510 | -
Galactitol-1-phosphate:NAD oxidoreductase | NAD + Galactitol 1-phosphate <=> NADH + H+ + D-Tagatose 6-phosphate | cytosol | 1.1.1.-, 1.1.1.251 | BE24_RS11230 | -
ATP:D-tagatose-6-phosphate 1-phosphotransferase | ATP + D-Tagatose 6-phosphate <=> ADP + H+ + D-Tagatose 1,6-biphosphate | cytosol | 2.7.1.11, 2.7.1.144, 2.7.1.56 | BE24_RS01220 or BE24_RS05860 | -
a-galactosidase (stachyose) | H2O + Stachyose => Galactose + Melitose | cytosol | 3.2.1.22 | BE24_RS12540 | -
melibiose galactohydrolase | H2O + Melibiose <=> D-Glucose + Galactose | cytosol | 3.2.1.22 | BE24_RS12540 | -
ATP:D-galactose 1-phosphotransferase | ATP + Galactose <=> ADP + H+ + D-Galactose 1-phosphate | cytosol | 2.7.1.6 | BE24_RS08520 | -
Raffinose galactohydrolase | H2O + Melitose => Sucrose + Galactose | cytosol | 3.2.1.22 | BE24_RS12540 | -
rxn03838 | H2O + Manninotriose => Galactose + Melibiose | cytosol | 3.2.1.22 | BE24_RS12540 | -